Pentose and glucuronate interconversions in Escherichia coli MS 145 7
Subsystem of AGORA2 Escherichia coli MS 145 7, a genome-scale metabolic model of Escherichia coli MS 145 7, version 2.01. It holds 33 reactions and 48 genes.

reaction | equation | compartment | EC | gene rule | PMID
2DDPENGAL: 2-dehydro-3-deoxy-D-pentonate aldolase | 2-Dehydro-3-deoxy-L-pentonate <-> glycolaldehyde + Pyruvate | cytosol | - | WP_001198699.1 | -
DHDOFGA: 2-Dehydro-3-deoxy-D-fuconate glycolaldehyde | 2-Dehydro-3-deoxy-D-fuconate <-> (R)-lactaldehyde + Pyruvate | cytosol | - | WP_001198699.1 | -
LCARR: lacaldehyde reductase (R-propane-1,2-diol forming) | H+ + (R)-lactaldehyde + NADH <-> (R)-propane-1,2-diol + NAD+ | cytosol | 1.1.1.77 | WP_000013588.1 or HMPREF9348_RS13560 | -
LCARRy: Lacaldehyde reductase (R-propane-1,2-diol forming), NADPH | H+ + (R)-lactaldehyde + NADPH <-> (R)-propane-1,2-diol + NADP+ | cytosol | 1.1.1.21 | WP_001058807.1 | -
A5PISO: arabinose-5-phosphate isomerase | D-ribulose 5-phosphate(2-) <-> D-Arabinose 5-phosphate | cytosol | 5.3.1.13 | HMPREF9348_RS20215 or HMPREF9348_RS19680 | -
ARABDPT: ATP:D-arabinose 5-phosphotransferase | D-Arabinose + ATP <-> ADP + D-Arabinose 5-phosphate + H+ | cytosol | - | HMPREF9348_RS11390 | -
ABTLOR: L-Arabitol:NAD+ 1-oxidoreductase | L-arabinitol + NAD+ <-> L-arabinose + H+ + NADH | cytosol | - | WP_001058807.1 | -
ABTOXy: L-arabinitol:NADP oxidoreductase | L-arabinitol + NADP+ <-> L-arabinose + H+ + NADPH | cytosol | 1.1.1.21 | WP_001058807.1 | -
ARAI: L-arabinose isomerase | L-arabinose <-> L-Ribulose | cytosol | 5.3.1.4 | (HMPREF9348_RS10105 or WP_000151734.1) or (HMPREF9348_RS22035 or WP_001170701.1) | -
ALTRH: altronate hydrolase | D-Altronate -> 2-Dehydro-3-deoxy-D-gluconate + H2O | cytosol | 4.2.1.7 | WP_001199378.1 or HMPREF9348_RS20760 | -
DDGLK: 2-dehydro-3-deoxygluconokinase | 2-Dehydro-3-deoxy-D-gluconate + ATP -> 2-Dehydro-3-deoxy-D-gluconate 6-phosphate + ADP + H+ | cytosol | 2.7.1.178, 2.7.1.45 | HMPREF9348_RS09605 | -
DGC3D2: 2-deoxy-D-gluconate 3-dehydrogenase | 2-Dehydro-3-deoxy-D-gluconate + NAD+ <-> 2,5-Diketo-3-deoxy-D-gluconate + H+ + NADH | cytosol | - | WP_000603517.1 or HMPREF9348_RS19685 | -
DOGDH: 2-deoxy-D-gluconate 3-dehydrogenase | 2-Deoxy-D-gluconate + NAD+ <-> 3-Dehydro-2-deoxy-D-gluconate + H+ + NADH | cytosol | - | HMPREF9348_RS19685 or WP_000603517.1 | -
DRIBI: D ribose aldose ketose isomerase | D-ribose <-> D-ribulose | cytosol | - | HMPREF9348_RS22515 | -
GLACOR: L-Galactono-1,4-lactone:oxygen 3-oxidoreductase | L-Galactono-1,4-lactone + O2 <-> L-ascorbate + Hydrogen peroxide + H+ | cytosol | - | WP_000853969.1 | -
GLCNOR: D-Gluconate:NAD+ 5-oxidoreductase | D-gluconate + NAD+ <-> 5-Dehydro-D-gluconate + H+ + NADH | cytosol | - | WP_000998700.1 | -
GLHAH: D-Galactono-1,4-lactone hydroxyacylhydrolase | gamma-D-Galactonolactone + H2O <-> D-Galactonate + H+ | cytosol | - | WP_000635545.1 | -
GLRNTPT: ATP:D-galacturonate 1-phosphotransferase | ATP + D-Galacturonate <-> ADP + D-Galacturonate 1-phosphate | cytosol | - | WP_001295424.1 | -
GUI1: glucuronate isomerase (D-glucuronate) | D-glucuronate <-> D-Fructuronate | cytosol | 5.3.1.12 | HMPREF9348_RS20755 or WP_000187441.1 | -
MANAO: Mannonate oxidoreductase | D-Mannonate + NAD+ <-> D-Fructuronate + H+ + NADH | cytosol | 1.1.1.57 | (WP_000848222.1 or HMPREF9348_RS12155 or WP_000527756.1 or HMPREF9348_RS07120) or WP_000208194.1 | -
GUI2: glucuronate isomerase (D-galacturonate) | D-Galacturonate <-> D-Tagaturonate | cytosol | 5.3.1.12 | HMPREF9348_RS20755 or WP_000187441.1 | -
TAGURr: tagaturonate reductase | D-Altronate + NAD+ <-> H+ + NADH + D-Tagaturonate | cytosol | 1.1.1.58 | HMPREF9348_RS07005 or WP_000854624.1 | -
KG6PDC: 3-keto-L-gulonate 6-phosphate decarboxylase | 3-keto-L-gulonate-6-phosphate + H+ -> CO2 + L-Xylulose 5-phosphate | cytosol | 4.1.1.85 | HMPREF9348_RS05855 | -
RB5PE: L-ribulose-5-phosphate 3-epimerase | L-Ribulose 5-phosphate <-> L-Xylulose 5-phosphate | cytosol | 5.1.3.22, 5.-.-.- | 679204.3.1791_38.peg | -
MNNH: D-mannonate hydrolyase | D-Mannonate -> 2-Dehydro-3-deoxy-D-gluconate + H2O | cytosol | 4.2.1.8 | HMPREF9348_RS12160 or WP_000438591.1 | -
PRKIN: ATP:D-ribulose-5-phosphate 1-phosphotransferase | ATP + D-ribulose 5-phosphate(2-) <-> ADP + H+ + D-Ribulose 1,5-bisphosphate | cytosol | 2.7.1.19 | WP_001274683.1 or HMPREF9348_RS11810 | -
RBP4E: L-ribulose-phosphate 4-epimerase | L-Ribulose 5-phosphate <-> D-xylulose 5-phosphate(2-) | cytosol | 5.1.3.4 | HMPREF9348_RS10110 or WP_001170840.1 or WP_000888666.1 | -
RMK2: Rhamnulokinase | ATP + L-xylulose <-> ADP + H+ + L-Xylulose 1-phosphate | cytosol | 2.7.1.5 | HMPREF9348_RS07560 or WP_000144053.1 | -
UDPG46HL: UDP-glucose 4,6-hydro-lyase (UDP-4-dehydro-6-deoxy-D-glucose-forming) | UDPglucose <-> H2O + UDP-4-dehydro-6-deoxy-D-glucose | cytosol | - | WP_000438591.1 or HMPREF9348_RS12160 | -
UDPGDr: UDPglucoseNAD+ oxidoreductase | H2O + 2 NAD+ + UDPglucose <-> 3 H+ + 2 NADH + UDP-D-glucuronate | cytosol | 1.1.1.22 | WP_000704812.1 or HMPREF9348_RS00495 | -
XYLI1: xylose isomerase | aldehydo-D-xylose <-> D-xylulose | cytosol | 5.3.1.5 | (WP_001149581.1 or HMPREF9348_RS03450) or (WP_000790007.1 or HMPREF9348_RS11105) | -
3DGUR: 3-Dehydro-L-gulonate:NAD+ 2-oxidoreductase | 3-dehydro-L-gulonate + NADP+ <-> (4R,5S)-4,5,6-trihydroxy-2,3-dioxohexanoate + H+ + NADPH | cytosol | 1.1.1.130 | HMPREF9348_RS03505 or HMPREF9348_RS03505 | -
DOGULNR: 2,3 dioxo-L-gulonate reductase | (4R,5S)-4,5,6-trihydroxy-2,3-dioxohexanoate + H+ + NADH -> 3-dehydro-L-gulonate + NAD+ | cytosol | 1.1.1.- | HMPREF9348_RS03505 or HMPREF9348_RS03505 | -